A KEGG organism pathway
Organism: Pantoea stewartii subsp. stewartii (Prokaryotes > Bacteria > Enterobacteria > Pantoea)
Genes are placed on KEGG's reference pathway by orthology. The organism may not use every step.

Reaction sequence 1
1) ADP => dADP. dADP + Thioredoxin disulfide + H2O <=> Thioredoxin + ADP (R02017, EC 1.17.4.1). Catalysed by ribonucleoside-diphosphate reductase alpha chain: DSJ_16965; ribonucleoside-diphosphate reductase beta chain: DSJ_06900, DSJ_16970.
2) dADP <=> dATP. ATP + dADP <=> ADP + dATP (R01137, EC 2.7.4.6). Catalysed by nucleoside-diphosphate kinase: DSJ_07520.
3) New starting compound: GDP => dGDP. dGDP + Thioredoxin disulfide + H2O <=> GDP + Thioredoxin (R02019, EC 1.17.4.1). Catalysed by ribonucleoside-diphosphate reductase alpha chain: DSJ_16965; ribonucleoside-diphosphate reductase beta chain: DSJ_06900, DSJ_16970.
4) dGDP <=> dGTP. ATP + dGDP <=> ADP + dGTP (R01857, EC 2.7.4.6). Catalysed by nucleoside-diphosphate kinase: DSJ_07520.
5) New starting compound: CDP => dCDP. dCDP + Thioredoxin disulfide + H2O <=> Thioredoxin + CDP (R02024, EC 1.17.4.1). Catalysed by ribonucleoside-diphosphate reductase alpha chain: DSJ_16965; ribonucleoside-diphosphate reductase beta chain: DSJ_06900, DSJ_16970.
6) dCDP <=> dCTP. ATP + dCDP <=> ADP + dCTP (R02326, EC 2.7.4.6). Catalysed by nucleoside-diphosphate kinase: DSJ_07520.
7) New starting compound: UDP <=> dUDP. dUDP + Thioredoxin disulfide + H2O <=> Thioredoxin + UDP (R02018, EC 1.17.4.1). Catalysed by ribonucleoside-diphosphate reductase alpha chain: DSJ_16965; ribonucleoside-diphosphate reductase beta chain: DSJ_06900, DSJ_16970.
8) dUDP <=> dUTP. ATP + dUDP <=> ADP + dUTP (R02331, EC 2.7.4.6). Catalysed by nucleoside-diphosphate kinase: DSJ_07520.

Reaction sequence 2
1) UDP <=> dUDP. Reaction R02018 (DSJ_16965, DSJ_06900, DSJ_16970), as in step 7 of reaction sequence 1.
2) dUDP <=> dUTP. Reaction R02331 (DSJ_07520), as in step 8 of reaction sequence 1.
3) dUTP => dUMP. dUTP + H2O <=> dUMP + Diphosphate (R02100, EC 3.6.1.23). Catalysed by dUTP diphosphatase: DSJ_02420.
4) dUMP => dTMP. dUMP + 5,10-Methylenetetrahydrofolate <=> Dihydrofolate + dTMP (R02101, EC 2.1.1.45). Catalysed by thymidylate synthase: DSJ_04935.
5) dTMP => dTDP. ATP + dTMP <=> ADP + dTDP (R02094, EC 2.7.4.9). Catalysed by dTMP kinase: DSJ_10690.
6) dTDP <=> dTTP. ATP + dTDP <=> ADP + dTTP (R02093, EC 2.7.4.6). Catalysed by nucleoside-diphosphate kinase: DSJ_07520.

Reaction sequence 3
1) IMP => Xanthosine 5'-phosphate. IMP + NAD+ + H2O <=> Xanthosine 5'-phosphate + NADH + H+ (R01130, EC 1.1.1.205). Catalysed by IMP dehydrogenase: DSJ_07585.
2) Xanthosine 5'-phosphate => GMP. ATP + Xanthosine 5'-phosphate + Ammonia <=> AMP + Diphosphate + GMP (R01230, EC 6.3.5.2). Catalysed by GMP synthase (glutamine-hydrolysing): DSJ_07590, DSJ_11335. Alternatively: ATP + Xanthosine 5'-phosphate + L-Glutamine + H2O <=> AMP + Diphosphate + GMP + L-Glutamate (R01231, EC 6.3.5.2). Catalysed by GMP synthase (glutamine-hydrolysing): DSJ_07590, DSJ_11335.
3) GMP <=> GDP. ATP + GMP <=> ADP + GDP (R00332, EC 2.7.4.8). Catalysed by guanylate kinase: DSJ_00160.
4) GDP <=> GTP. ATP + GDP <=> ADP + GTP (R00330, EC 2.7.4.6). Catalysed by nucleoside-diphosphate kinase: DSJ_07520.

Reaction sequence 4
1) UMP <=> UDP. ATP + UMP <=> ADP + UDP (R00158, EC 2.7.4.22). Catalysed by uridylate kinase: DSJ_06650.
2) UDP <=> UTP. ATP + UDP <=> ADP + UTP (R00156, EC 2.7.4.6). Catalysed by nucleoside-diphosphate kinase: DSJ_07520.
3) UTP => CTP. ATP + UTP + Ammonia <=> ADP + Orthophosphate + CTP (R00571, EC 6.3.4.2). Catalysed by CTP synthase: DSJ_05130. Alternatively: ATP + UTP + L-Glutamine + H2O <=> ADP + Orthophosphate + CTP + L-Glutamate (R00573, EC 6.3.4.2). Catalysed by CTP synthase: DSJ_05130.
4) CTP <=> CDP. ATP + CDP <=> ADP + CTP (R00570, EC 2.7.4.6). Catalysed by nucleoside-diphosphate kinase: DSJ_07520.

Reaction sequence 5 (genes listed for only part of it)
1) AMP => IMP. Reaction R00181. No gene is listed for this step.
2) IMP => Inosine. IMP + H2O <=> Inosine + Orthophosphate (R01126, EC 3.1.3.5). Catalysed by 5'-nucleotidase: DSJ_08155; 5'/3'-nucleotidase: DSJ_05295; 5'-nucleotidase / UDP-sugar diphosphatase: ushA (DSJ_18965).
3) From the substrate of step 1: AMP => Adenosine. AMP + H2O <=> Adenosine + Orthophosphate (R00183, EC 3.1.3.5). Catalysed by 5'-nucleotidase: DSJ_08155; 5'/3'-nucleotidase: DSJ_05295; 5'-nucleotidase / UDP-sugar diphosphatase: ushA.
4) Adenosine => Inosine. Adenosine + H2O <=> Inosine + Ammonia (R01560, EC 3.5.4.4). Catalysed by adenosine deaminase: DSJ_13525; purine-nucleoside/S-methyl-5'-thioadenosine phosphorylase / adenosine deaminase: DSJ_05485.
5) Inosine <=> Hypoxanthine. Inosine + Orthophosphate <=> Hypoxanthine + alpha-D-Ribose 1-phosphate (R01863, EC 2.4.2.1). Catalysed by purine-nucleoside phosphorylase: DSJ_20805; purine-nucleoside/S-methyl-5'-thioadenosine phosphorylase / adenosine deaminase: DSJ_05485; purine/pyrimidine-nucleoside phosphorylase: DSJ_05710.
6) Hypoxanthine => Xanthine. Hypoxanthine + NAD+ + H2O <=> Xanthine + NADH + H+ (R01768, EC 1.17.1.4). Catalysed by xanthine dehydrogenase small subunit: DSJ_14030; xanthine dehydrogenase large subunit: DSJ_14025.
7) Xanthine => Urate. Xanthine + NAD+ + H2O <=> Urate + NADH + H+ (R02103, EC 1.17.1.4). Catalysed by xanthine dehydrogenase small subunit: DSJ_14030; xanthine dehydrogenase large subunit: DSJ_14025.

Reaction sequence 6
1) IMP => N6-(1,2-Dicarboxyethyl)-AMP. GTP + IMP + L-Aspartate <=> GDP + Orthophosphate + N6-(1,2-Dicarboxyethyl)-AMP (R01135, EC 6.3.4.4). Catalysed by adenylosuccinate synthase: DSJ_21585.
2) N6-(1,2-Dicarboxyethyl)-AMP => AMP. N6-(1,2-Dicarboxyethyl)-AMP <=> Fumarate + AMP (R01083, EC 4.3.2.2). Catalysed by adenylosuccinate lyase: DSJ_10805.
3) AMP <=> ADP. ATP + AMP <=> 2 ADP (R00127, EC 2.7.4.3). Catalysed by adenylate kinase: DSJ_18980.
4) ADP <=> ATP. ATP + NDP <=> ADP + Nucleoside triphosphate (R00331, EC 2.7.4.6). Catalysed by nucleoside-diphosphate kinase: DSJ_07520.

Reaction sequence 7
1) GMP => Guanosine. GMP + H2O <=> Guanosine + Orthophosphate (R01227, EC 3.1.3.5). Catalysed by 5'-nucleotidase: DSJ_08155; 5'/3'-nucleotidase: DSJ_05295; 5'-nucleotidase / UDP-sugar diphosphatase: ushA.
2) Guanosine <=> Guanine. Guanosine + Orthophosphate <=> Guanine + alpha-D-Ribose 1-phosphate (R02147, EC 2.4.2.1). Catalysed by purine-nucleoside phosphorylase: DSJ_20805; purine-nucleoside/S-methyl-5'-thioadenosine phosphorylase / adenosine deaminase: DSJ_05485; purine/pyrimidine-nucleoside phosphorylase: DSJ_05710.
3) Guanine => Xanthine. Guanine + H2O <=> Xanthine + Ammonia (R01676, EC 3.5.4.3). Catalysed by guanine deaminase: DSJ_14035.
4) Xanthine => Urate. Reaction R02103 (DSJ_14030, DSJ_14025), as in step 7 of reaction sequence 5.

Further reactions
  AMP => Adenine. AMP + H2O <=> Adenine + D-Ribose 5-phosphate (R00182, EC 3.2.2.4). Catalysed by AMP nucleosidase: DSJ_11760; pyrimidine/purine-5'-nucleotide nucleosidase: DSJ_05050.
  Adenine <=> AMP. AMP + Diphosphate <=> Adenine + 5-Phospho-alpha-D-ribose 1-diphosphate (R00190, EC 2.4.2.7). Catalysed by adenine phosphoribosyltransferase: DSJ_19005.
  Hypoxanthine => IMP. IMP + Diphosphate <=> Hypoxanthine + 5-Phospho-alpha-D-ribose 1-diphosphate (R01132, EC 2.4.2.8). Catalysed by hypoxanthine phosphoribosyltransferase: DSJ_06480.
  GMP => IMP. IMP + Ammonia + NADP+ <=> GMP + NADPH + H+ (R01134, EC 1.7.1.7). Catalysed by GMP reductase: DSJ_06310.
  dGTP => Deoxyguanosine. dGTP + H2O <=> Deoxyguanosine + Triphosphate (R01856, EC 3.1.5.1). Catalysed by dGTPase: DSJ_06600.
  dGMP => Deoxyguanosine. dGMP + H2O <=> Deoxyguanosine + Orthophosphate (R01968, EC 3.1.3.5, 3.1.3.89). Catalysed by 5'-nucleotidase: DSJ_08155; 5'/3'-nucleotidase: DSJ_05295; 5'-nucleotidase: DSJ_15645; 5'-deoxynucleotidase: DSJ_17090; 5'-nucleotidase / UDP-sugar diphosphatase: ushA.
  Deoxyguanosine <=> Guanine. Deoxyguanosine + Orthophosphate <=> Guanine + 2-Deoxy-D-ribose 1-phosphate (R01969, EC 2.4.2.1). Catalysed by purine-nucleoside phosphorylase: DSJ_20805.
  Guanine => GMP. GMP + Diphosphate <=> Guanine + 5-Phospho-alpha-D-ribose 1-diphosphate (R01229, EC 2.4.2.22, 2.4.2.8). Catalysed by hypoxanthine phosphoribosyltransferase: DSJ_06480; xanthine phosphoribosyltransferase: DSJ_19665.
  dGMP <=> dGDP. ATP + dGMP <=> ADP + dGDP (R02090, EC 2.7.4.8). Catalysed by guanylate kinase: DSJ_00160.
  CMP => Cytosine. CMP + H2O <=> Cytosine + D-Ribose 5-phosphate (R00510, EC 3.2.2.10). Catalysed by pyrimidine/purine-5'-nucleotide nucleosidase: DSJ_05050.
  Cytosine => Uracil. Cytosine + H2O <=> Uracil + Ammonia (R00974, EC 3.5.4.1). Catalysed by cytosine/creatinine deaminase: DSJ_00910.
  Uracil => UMP. UMP + Diphosphate <=> Uracil + 5-Phospho-alpha-D-ribose 1-diphosphate (R00966, EC 2.4.2.9). Catalysed by uracil phosphoribosyltransferase: DSJ_07795.
  UMP => Uridine. UMP + H2O <=> Uridine + Orthophosphate (R00963, EC 3.1.3.5, 3.1.3.-). Catalysed by 5'-nucleotidase: DSJ_08155; 5'/3'-nucleotidase: DSJ_05295; pyrimidine 5'-nucleotidase: DSJ_04455; 5'-nucleotidase / UDP-sugar diphosphatase: ushA.
  Uridine => UMP. ATP + Uridine <=> ADP + UMP (R00964, EC 2.7.1.48). Catalysed by uridine kinase: DSJ_16105.
  UMP => Uracil. UMP + H2O <=> Uracil + D-Ribose 5-phosphate (R12955, EC 3.2.2.10). Catalysed by pyrimidine/purine-5'-nucleotide nucleosidase: DSJ_05050.
  Uridine => UMP. GTP + Uridine <=> GDP + UMP (R00968, EC 2.7.1.48). Catalysed by uridine kinase: DSJ_16105.
  Uridine <=> Uracil. Uridine + Orthophosphate <=> Uracil + alpha-D-Ribose 1-phosphate (R01876, EC 2.4.2.2, 2.4.2.3). Catalysed by uridine phosphorylase: DSJ_21935; purine/pyrimidine-nucleoside phosphorylase: DSJ_05710.
  CMP => Cytidine. CMP + H2O <=> Cytidine + Orthophosphate (R00511, EC 3.1.3.5, 3.1.3.-). Catalysed by 5'-nucleotidase: DSJ_08155; 5'/3'-nucleotidase: DSJ_05295; pyrimidine 5'-nucleotidase: DSJ_04455; 5'-nucleotidase / UDP-sugar diphosphatase: ushA.
  Cytidine => CMP. ATP + Cytidine <=> ADP + CMP (R00513, EC 2.7.1.48). Catalysed by uridine kinase: DSJ_16105.
  CMP <=> CDP. ATP + CMP <=> ADP + CDP (R00512, EC 2.7.4.25). Catalysed by CMP/dCMP kinase: DSJ_09545.
  Cytidine => CMP. GTP + Cytidine <=> GDP + CMP (R00517, EC 2.7.1.48). Catalysed by uridine kinase: DSJ_16105.
  Cytidine => Uridine. Cytidine + H2O <=> Uridine + Ammonia (R01878, EC 3.5.4.5). Catalysed by cytidine deaminase: DSJ_16290.
  Cytidine <=> Cytosine. Cytidine + Orthophosphate <=> Cytosine + alpha-D-Ribose 1-phosphate (R02296, EC 2.4.2.2). Catalysed by purine/pyrimidine-nucleoside phosphorylase: DSJ_05710.
  dUMP => dUDP. ATP + dUMP <=> ADP + dUDP (R02098, EC 2.7.4.9). Catalysed by dTMP kinase: DSJ_10690.
  dUMP => Deoxyuridine. dUMP + H2O <=> Deoxyuridine + Orthophosphate (R02102, EC 3.1.3.5, 3.1.3.89, 3.1.3.-). Catalysed by 5'-nucleotidase: DSJ_08155; 5'/3'-nucleotidase: DSJ_05295; 5'-nucleotidase: DSJ_15645; 5'-deoxynucleotidase: DSJ_17090; pyrimidine 5'-nucleotidase: DSJ_04455; 5'-nucleotidase / UDP-sugar diphosphatase: ushA.
  Deoxyuridine => dUMP. ATP + Deoxyuridine <=> ADP + dUMP (R02099, EC 2.7.1.21). Catalysed by thymidine kinase: DSJ_14705.
  dCMP => Deoxycytidine. dCMP + H2O <=> Deoxycytidine + Orthophosphate (R01664, EC 3.1.3.5, 3.1.3.89, 3.1.3.-). Catalysed by 5'-nucleotidase: DSJ_08155; 5'/3'-nucleotidase: DSJ_05295; 5'-nucleotidase: DSJ_15645; 5'-deoxynucleotidase: DSJ_17090; pyrimidine 5'-nucleotidase: DSJ_04455; 5'-nucleotidase / UDP-sugar diphosphatase: ushA.
  dCMP <=> dCDP. ATP + dCMP <=> ADP + dCDP (R01665, EC 2.7.4.25). Catalysed by CMP/dCMP kinase: DSJ_09545.
  Deoxycytidine => Deoxyuridine. Deoxycytidine + H2O <=> Deoxyuridine + Ammonia (R02485, EC 3.5.4.5). Catalysed by cytidine deaminase: DSJ_16290.
  dCTP => dUTP. dCTP + H2O <=> dUTP + Ammonia (R02325, EC 3.5.4.13). Catalysed by dCTP deaminase: DSJ_16100.
  dTMP => Thymidine. dTMP + H2O <=> Thymidine + Orthophosphate (R01569, EC 3.1.3.5, 3.1.3.89, 3.1.3.-). Catalysed by 5'-nucleotidase: DSJ_08155; 5'/3'-nucleotidase: DSJ_05295; 5'-nucleotidase: DSJ_15645; 5'-deoxynucleotidase: DSJ_17090; pyrimidine 5'-nucleotidase: DSJ_04455; 5'-nucleotidase / UDP-sugar diphosphatase: ushA.
  Thymidine => dTMP. ATP + Thymidine <=> ADP + dTMP (R01567, EC 2.7.1.21). Catalysed by thymidine kinase: DSJ_14705.
  dTMP => Thymine. dTMP + H2O <=> Thymine + 2-Deoxy-D-ribose 1-phosphate (R12956, EC 3.2.2.10). Catalysed by pyrimidine/purine-5'-nucleotide nucleosidase: DSJ_05050.
  Thymidine <=> Thymine. Thymidine + Orthophosphate <=> Thymine + 2-Deoxy-D-ribose 1-phosphate (R01570, EC 2.4.2.2, 2.4.2.4). Catalysed by thymidine phosphorylase: DSJ_20795; purine/pyrimidine-nucleoside phosphorylase: DSJ_05710.
  dTTP => dTMP. dTTP + H2O <=> dTMP + Diphosphate (R11323, EC 3.6.1.9, 3.6.1.-). Catalysed by nucleoside triphosphate diphosphatase: DSJ_05125; nucleoside triphosphate pyrophosphatase: DSJ_21745.
  Inosine <=> IMP. ATP + Inosine <=> ADP + IMP (R01131, EC 2.7.1.73). Catalysed by inosine kinase: DSJ_18975.
  Adenosine <=> Adenine. Adenosine + Orthophosphate <=> Adenine + alpha-D-Ribose 1-phosphate (R01561, EC 2.4.2.1). Catalysed by purine-nucleoside phosphorylase: DSJ_20805; purine-nucleoside/S-methyl-5'-thioadenosine phosphorylase / adenosine deaminase: DSJ_05485; purine/pyrimidine-nucleoside phosphorylase: DSJ_05710.
  Xanthine => Xanthosine 5'-phosphate. Xanthosine 5'-phosphate + Diphosphate <=> Xanthine + 5-Phospho-alpha-D-ribose 1-diphosphate (R02142, EC 2.4.2.22, 2.4.2.8). Catalysed by hypoxanthine phosphoribosyltransferase: DSJ_06480; xanthine phosphoribosyltransferase: DSJ_19665.
  Xanthosine 5'-phosphate => Xanthosine. Xanthosine 5'-phosphate + H2O <=> Xanthosine + Orthophosphate (R02719, EC 3.1.3.5). Catalysed by 5'-nucleotidase: DSJ_08155; 5'/3'-nucleotidase: DSJ_05295; 5'-nucleotidase / UDP-sugar diphosphatase: ushA.
  Xanthosine <=> Xanthine. Xanthosine + Orthophosphate <=> Xanthine + alpha-D-Ribose 1-phosphate (R02297, EC 2.4.2.1). Catalysed by purine-nucleoside phosphorylase: DSJ_20805; purine/pyrimidine-nucleoside phosphorylase: DSJ_05710.
  ATP => AMP. ATP + H2O <=> AMP + Diphosphate (R00087, EC 3.6.1.9). Catalysed by nucleoside triphosphate diphosphatase: DSJ_05125.
  ATP => dATP. ATP + Formate <=> dATP + CO2 + H2O (R11634, EC 1.1.98.6). Catalysed by ribonucleoside-triphosphate reductase (formate): DSJ_04155.
  GTP => GMP. GTP + H2O <=> GMP + Diphosphate (R00426, EC 3.6.1.9). Catalysed by nucleoside triphosphate diphosphatase: DSJ_05125.
  GTP => dGTP. GTP + Formate <=> dGTP + CO2 + H2O (R11633, EC 1.1.98.6). Catalysed by ribonucleoside-triphosphate reductase (formate): DSJ_04155.
  UTP => UMP. UTP + H2O <=> UMP + Diphosphate (R00662, EC 3.6.1.9, 3.6.1.-). Catalysed by nucleoside triphosphate diphosphatase: DSJ_05125; nucleoside triphosphate pyrophosphatase: DSJ_21745; UTP pyrophosphatase: DSJ_21135.
  UTP => dUTP. UTP + Formate <=> dUTP + CO2 + H2O (R11635, EC 1.1.98.6). Catalysed by ribonucleoside-triphosphate reductase (formate): DSJ_04155.
  CTP => CMP. CTP + H2O <=> CMP + Diphosphate (R00515, EC 3.6.1.9, 3.6.1.-). Catalysed by nucleoside triphosphate diphosphatase: DSJ_05125; nucleoside triphosphate pyrophosphatase: DSJ_21745.
  CTP => dCTP. CTP + Formate <=> dCTP + CO2 + H2O (R11636, EC 1.1.98.6). Catalysed by ribonucleoside-triphosphate reductase (formate): DSJ_04155.
  Guanosine <=> GMP. ATP + Guanosine <=> ADP + GMP (R01228, EC 2.7.1.73). Catalysed by inosine kinase: DSJ_18975.
  XTP => Xanthosine 5'-phosphate. XTP + H2O <=> Xanthosine 5'-phosphate + Diphosphate (R02720, EC 3.6.1.66). Catalysed by XTP/dITP diphosphohydrolase: DSJ_04615, DSJ_25635.
  dIDP <=> dITP. ATP + dIDP <=> ADP + dITP (R03530, EC 2.7.4.6). Catalysed by nucleoside-diphosphate kinase: DSJ_07520.
  dITP => 2'-Deoxyinosine 5'-phosphate. dITP + H2O <=> 2'-Deoxyinosine 5'-phosphate + Diphosphate (R03531, EC 3.6.1.66). Catalysed by XTP/dITP diphosphohydrolase: DSJ_04615, DSJ_25635.
  2'-Deoxyinosine 5'-phosphate => Deoxyinosine. 2'-Deoxyinosine 5'-phosphate + H2O <=> Deoxyinosine + Orthophosphate (R12958, EC 3.1.3.5, 3.1.3.89). Catalysed by 5'-nucleotidase: DSJ_08155; 5'/3'-nucleotidase: DSJ_05295; 5'-nucleotidase: DSJ_15645; 5'-deoxynucleotidase: DSJ_17090; 5'-nucleotidase / UDP-sugar diphosphatase: ushA.
  Deoxyinosine <=> Hypoxanthine. Deoxyinosine + Orthophosphate <=> Hypoxanthine + 2-Deoxy-D-ribose 1-phosphate (R02748, EC 2.4.2.1). Catalysed by purine-nucleoside phosphorylase: DSJ_20805.
  XTP => XDP. XTP + H2O <=> XDP + Orthophosphate (R12589, EC 3.6.1.73). Catalysed by inosine/xanthosine triphosphatase: DSJ_05915.
  ITP => IDP. ITP + H2O <=> IDP + Orthophosphate (R00719, EC 3.6.1.73). Catalysed by inosine/xanthosine triphosphatase: DSJ_05915.
  IDP <=> ITP. ATP + IDP <=> ADP + ITP (R00722, EC 2.7.4.6). Catalysed by nucleoside-diphosphate kinase: DSJ_07520.
  dAMP <=> dADP. ATP + dAMP <=> ADP + dADP (R01547, EC 2.7.4.3). Catalysed by adenylate kinase: DSJ_18980.
  dAMP => Deoxyadenosine. dAMP + H2O <=> Deoxyadenosine + Orthophosphate (R02088, EC 3.1.3.5, 3.1.3.89). Catalysed by 5'-nucleotidase: DSJ_08155; 5'/3'-nucleotidase: DSJ_05295; 5'-nucleotidase: DSJ_15645; 5'-deoxynucleotidase: DSJ_17090; 5'-nucleotidase / UDP-sugar diphosphatase: ushA.
  Deoxyadenosine => Deoxyinosine. Deoxyadenosine + H2O <=> Deoxyinosine + Ammonia (R02556, EC 3.5.4.4). Catalysed by adenosine deaminase: DSJ_13525.
  Deoxyadenosine <=> Adenine. Deoxyadenosine + Orthophosphate <=> Adenine + 2-Deoxy-D-ribose 1-phosphate (R02557, EC 2.4.2.1). Catalysed by purine-nucleoside phosphorylase: DSJ_20805.

This pathway is Nucleotide metabolism - Pantoea stewartii subsp. stewartii.
KEGG pathway pstw01232
Class: Pathway map

Modules complete in this genome
  Adenine ribonucleotide biosynthesis, IMP => ADP,ATP (M00049)
  Guanine ribonucleotide biosynthesis, IMP => GDP,GTP (M00050)
  Pyrimidine ribonucleotide biosynthesis, UMP => UDP/UTP,CDP/CTP (M00052)
  Deoxyribonucleotide biosynthesis, ADP/GDP/CDP/UDP => dATP/dGTP/dCTP/dUTP (M00053)
  Pyrimidine deoxyribonucleotide biosynthesis, UDP => dTTP (M00938)
  Guanine ribonucleotide degradation, GMP => Urate (M00959)
  Adenine ribonucleotide degradation, AMP => Urate (M00958)
